A KEGG organism pathway
Organism: Escherichia marmotae (Prokaryotes > Bacteria > Enterobacteria > Escherichia) (part 1 of 2)
The steps and any description are KEGG's general ones. This genome's genes are matched to them by orthology.

[Reaction sequence 1]
Step 1: L-Glutamate => L-Glutamyl-tRNA(Glu). tRNA(Glu) + L-Glutamate + ATP <=> L-Glutamyl-tRNA(Glu) + Diphosphate + AMP (R05578, EC 6.1.1.17). Catalysed by glutamyl-tRNA synthetase: C1192_23460.
Step 2: L-Glutamyl-tRNA(Glu) => (S)-4-Amino-5-oxopentanoate. L-Glutamyl-tRNA(Glu) + NADPH + H+ <=> (S)-4-Amino-5-oxopentanoate + tRNA(Glu) + NADP+ (R04109, EC 1.2.1.70). Catalysed by glutamyl-tRNA reductase: C1192_06075.
Step 3: (S)-4-Amino-5-oxopentanoate => 5-Aminolevulinate. 5-Aminolevulinate <=> (S)-4-Amino-5-oxopentanoate (R02272, EC 5.4.3.8). Catalysed by glutamate-1-semialdehyde 2,1-aminomutase: hemL (C1192_12170).
Step 4: 5-Aminolevulinate => Porphobilinogen. 2 5-Aminolevulinate <=> Porphobilinogen + 2 H2O (R00036, EC 4.2.1.24). Catalysed by porphobilinogen synthase: C1192_10815.
Step 5: Porphobilinogen => Hydroxymethylbilane. 4 Porphobilinogen + H2O <=> Hydroxymethylbilane + 4 Ammonia (R00084, EC 2.5.1.61). Catalysed by hydroxymethylbilane synthase: C1192_16530.
Step 6: Hydroxymethylbilane => Uroporphyrinogen III. Hydroxymethylbilane <=> Uroporphyrinogen III + H2O (R03165, EC 4.2.1.75). Catalysed by uroporphyrinogen-III synthase: C1192_16535.
Step 7: Uroporphyrinogen III => Coproporphyrinogen III. Uroporphyrinogen III <=> Coproporphyrinogen III + 4 CO2 (R03197, EC 4.1.1.37). Catalysed by uroporphyrinogen decarboxylase: C1192_18265.
Step 8: Coproporphyrinogen III => Protoporphyrinogen IX. Coproporphyrinogen III + Oxygen <=> Protoporphyrinogen IX + 2 CO2 + 2 H2O (R03220, EC 1.3.3.3). Catalysed by coproporphyrinogen III oxidase: C1192_23255. Alternatively: Coproporphyrinogen III + 2 S-Adenosyl-L-methionine <=> Protoporphyrinogen IX + 2 CO2 + 2 L-Methionine + 2 5'-Deoxyadenosine (R06895, EC 1.3.98.3). Catalysed by oxygen-independent coproporphyrinogen III oxidase: C1192_16130, hemN (C1192_16175).
Step 9: Protoporphyrinogen IX => Protoporphyrin. Protoporphyrinogen IX + 3 Quinone <=> Protoporphyrin + 3 Hydroquinone (R09489, EC 1.3.5.3). Catalysed by menaquinone-dependent protoporphyrinogen oxidase: C1192_16265.
Step 10: Protoporphyrin => Heme. Protoporphyrin + Fe2+ <=> Heme + 2 H+ (R00310, EC 4.98.1.1). Catalysed by protoporphyrin/coproporphyrin ferrochelatase: C1192_10240.

[Reaction sequence 2]
Step 1: Malonyl-[acyl-carrier protein] => Malonyl-[acp] methyl ester. S-Adenosyl-L-methionine + Malonyl-[acyl-carrier protein] <=> S-Adenosyl-L-homocysteine + Malonyl-[acp] methyl ester (R09543, EC 2.1.1.197). Catalysed by malonyl-CoA O-methyltransferase: C1192_08440.
Step 2: Malonyl-[acp] methyl ester => 3-Ketoglutaryl-[acp] methyl ester. Malonyl-[acp] methyl ester + Malonyl-[acyl-carrier protein] <=> 3-Ketoglutaryl-[acp] methyl ester + CO2 + Acyl-carrier protein (R10115, EC 2.3.1.179, 2.3.1.41). Catalysed by 3-oxoacyl-[acyl-carrier-protein] synthase I: C1192_00125; 3-oxoacyl-[acyl-carrier-protein] synthase II: C1192_06790.
Step 3: 3-Ketoglutaryl-[acp] methyl ester => 3-Hydroxyglutaryl-[acp] methyl ester. 3-Ketoglutaryl-[acp] methyl ester + NADPH + H+ <=> 3-Hydroxyglutaryl-[acp] methyl ester + NADP+ (R10116, EC 1.1.1.100). Catalysed by 3-oxoacyl-[acyl-carrier protein] reductase: C1192_06800.
Step 4: 3-Hydroxyglutaryl-[acp] methyl ester => Enoylglutaryl-[acp] methyl ester. 3-Hydroxyglutaryl-[acp] methyl ester <=> Enoylglutaryl-[acp] methyl ester + H2O (R10117, EC 4.2.1.59). Catalysed by 3-hydroxyacyl-[acyl-carrier-protein] dehydratase: fabZ (C1192_12025).
Step 5: Enoylglutaryl-[acp] methyl ester => Glutaryl-[acp] methyl ester. Enoylglutaryl-[acp] methyl ester + NADPH + H+ <=> Glutaryl-[acp] methyl ester + NADP+ (R10118, EC 1.3.1.10). Catalysed by enoyl-[acyl-carrier protein] reductase I: C1192_05605.
Step 6: Glutaryl-[acp] methyl ester => 3-Ketopimeloyl-[acp] methyl ester. Glutaryl-[acp] methyl ester + Malonyl-[acyl-carrier protein] <=> 3-Ketopimeloyl-[acp] methyl ester + CO2 + Acyl-carrier protein (R10119, EC 2.3.1.179, 2.3.1.41). Catalysed by 3-oxoacyl-[acyl-carrier-protein] synthase I: C1192_00125; 3-oxoacyl-[acyl-carrier-protein] synthase II: C1192_06790.
Step 7: 3-Ketopimeloyl-[acp] methyl ester => 3-Hydroxypimeloyl-[acp] methyl ester. 3-Ketopimeloyl-[acp] methyl ester + NADPH + H+ <=> 3-Hydroxypimeloyl-[acp] methyl ester + NADP+ (R10120, EC 1.1.1.100). Catalysed by 3-oxoacyl-[acyl-carrier protein] reductase: C1192_06800.
Step 8: 3-Hydroxypimeloyl-[acp] methyl ester => Enoylpimeloyl-[acp] methyl ester. 3-Hydroxypimeloyl-[acp] methyl ester <=> Enoylpimeloyl-[acp] methyl ester + H2O (R10121, EC 4.2.1.59). Catalysed by 3-hydroxyacyl-[acyl-carrier-protein] dehydratase: fabZ.
Step 9: Enoylpimeloyl-[acp] methyl ester => Pimeloyl-[acyl-carrier protein] methyl ester. Enoylpimeloyl-[acp] methyl ester + NADPH + H+ <=> Pimeloyl-[acyl-carrier protein] methyl ester + NADP+ (R10122, EC 1.3.1.10). Catalysed by enoyl-[acyl-carrier protein] reductase I: C1192_05605.
Step 10: Pimeloyl-[acyl-carrier protein] methyl ester => Pimeloyl-[acyl-carrier protein]. Pimeloyl-[acyl-carrier protein] methyl ester + H2O <=> Pimeloyl-[acyl-carrier protein] + Methanol (R09725, EC 3.1.1.85). Catalysed by pimeloyl-[acyl-carrier protein] methyl ester esterase: C1192_14930.

[Reaction sequence 3]
Step 1: GTP => 2,5-Diamino-6-(5-phospho-D-ribosylamino)pyrimidin-4(3H)-one. GTP + 4 H2O <=> Formate + 2,5-Diamino-6-(5-phospho-D-ribosylamino)pyrimidin-4(3H)-one + 2 Orthophosphate (R00425, EC 3.5.4.25). Catalysed by GTP cyclohydrolase II: ribA (C1192_05670).
Step 2: 2,5-Diamino-6-(5-phospho-D-ribosylamino)pyrimidin-4(3H)-one => 5-Amino-6-(5'-phosphoribosylamino)uracil. 2,5-Diamino-6-(5-phospho-D-ribosylamino)pyrimidin-4(3H)-one + H2O <=> 5-Amino-6-(5'-phosphoribosylamino)uracil + Ammonia (R03459, EC 3.5.4.26). Catalysed by diaminohydroxyphosphoribosylaminopyrimidine deaminase / 5-amino-6-(5-phosphoribosylamino)uracil reductase: C1192_10590.
Step 3: 5-Amino-6-(5'-phosphoribosylamino)uracil => 5-Amino-6-(5'-phospho-D-ribitylamino)uracil. 5-Amino-6-(5'-phospho-D-ribitylamino)uracil + NADP+ <=> 5-Amino-6-(5'-phosphoribosylamino)uracil + NADPH + H+ (R03458, EC 1.1.1.193). Catalysed by diaminohydroxyphosphoribosylaminopyrimidine deaminase / 5-amino-6-(5-phosphoribosylamino)uracil reductase: C1192_10590.
Step 4: 5-Amino-6-(5'-phospho-D-ribitylamino)uracil => 5-Amino-6-(1-D-ribitylamino)uracil. 5-Amino-6-(5'-phospho-D-ribitylamino)uracil + H2O <=> 5-Amino-6-(1-D-ribitylamino)uracil + Orthophosphate (R07280, EC 3.1.3.104). Catalysed by FMN hydrolase / 5-amino-6-(5-phospho-D-ribitylamino)uracil phosphatase: C1192_08075; FMN hydrolase / 5-amino-6-(5-phospho-D-ribitylamino)uracil phosphatase: C1192_16480.
Step 5: New starting compound: D-Ribulose 5-phosphate => L-3,4-Dihydroxybutan-2-one 4-phosphate. D-Ribulose 5-phosphate <=> L-3,4-Dihydroxybutan-2-one 4-phosphate + Formate (R07281, EC 4.1.99.12). Catalysed by 3,4-dihydroxy 2-butanone 4-phosphate synthase: ribB (C1192_20275).
Step 6: 5-Amino-6-(1-D-ribitylamino)uracil + L-3,4-Dihydroxybutan-2-one 4-phosphate => 6,7-Dimethyl-8-(D-ribityl)lumazine. 5-Amino-6-(1-D-ribitylamino)uracil + L-3,4-Dihydroxybutan-2-one 4-phosphate <=> 6,7-Dimethyl-8-(D-ribityl)lumazine + 2 H2O + Orthophosphate (R04457, EC 2.5.1.78). Catalysed by 6,7-dimethyl-8-ribityllumazine synthase: C1192_10585.
Step 7: 6,7-Dimethyl-8-(D-ribityl)lumazine => Riboflavin. 2 6,7-Dimethyl-8-(D-ribityl)lumazine <=> Riboflavin + 5-Amino-6-(1-D-ribitylamino)uracil (R00066, EC 2.5.1.9). Catalysed by riboflavin synthase: C1192_03920.
Step 8: Riboflavin => FMN. ATP + Riboflavin <=> ADP + FMN (R00549, EC 2.7.1.26). Catalysed by riboflavin kinase / FMN adenylyltransferase: C1192_12855.
Step 9: FMN => FAD. ATP + FMN <=> Diphosphate + FAD (R00161, EC 2.7.7.2). Catalysed by riboflavin kinase / FMN adenylyltransferase: C1192_12855.

[Reaction sequence 4]
Step 1: Chorismate <=> Isochorismate (R01717, EC 5.4.4.2). Catalysed by menaquinone-specific isochorismate synthase: C1192_00555.
Step 2: Isochorismate => 2-Succinyl-5-enolpyruvyl-6-hydroxy-3-cyclohexene-1-carboxylate. Isochorismate + 2-Oxoglutarate <=> 2-Succinyl-5-enolpyruvyl-6-hydroxy-3-cyclohexene-1-carboxylate + CO2 (R08165, EC 2.2.1.9). Catalysed by 2-succinyl-5-enolpyruvyl-6-hydroxy-3-cyclohexene-1-carboxylate synthase: C1192_00560.
Step 3: 2-Succinyl-5-enolpyruvyl-6-hydroxy-3-cyclohexene-1-carboxylate => (1R,6R)-6-Hydroxy-2-succinylcyclohexa-2,4-diene-1-carboxylate. 2-Succinyl-5-enolpyruvyl-6-hydroxy-3-cyclohexene-1-carboxylate <=> (1R,6R)-6-Hydroxy-2-succinylcyclohexa-2,4-diene-1-carboxylate + Pyruvate (R08166, EC 4.2.99.20). Catalysed by 2-succinyl-6-hydroxy-2,4-cyclohexadiene-1-carboxylate synthase: C1192_00565.
Step 4: (1R,6R)-6-Hydroxy-2-succinylcyclohexa-2,4-diene-1-carboxylate => 2-Succinylbenzoate. 2-Succinylbenzoate + H2O <=> (1R,6R)-6-Hydroxy-2-succinylcyclohexa-2,4-diene-1-carboxylate (R04031, EC 4.2.1.113). Catalysed by o-succinylbenzoate synthase: C1192_00575.
Step 5: 2-Succinylbenzoate => 2-Succinylbenzoyl-CoA. ATP + 2-Succinylbenzoate + CoA <=> AMP + Diphosphate + 2-Succinylbenzoyl-CoA (R04030, EC 6.2.1.26). Catalysed by o-succinylbenzoate---CoA ligase: C1192_00580.
Step 6: 2-Succinylbenzoyl-CoA => 1,4-Dihydroxy-2-naphthoyl-CoA. 2-Succinylbenzoyl-CoA <=> 1,4-Dihydroxy-2-naphthoyl-CoA + H2O (R07263, EC 4.1.3.36). Catalysed by naphthoate synthase: C1192_00570.
Step 7: 1,4-Dihydroxy-2-naphthoyl-CoA => 1,4-Dihydroxy-2-naphthoate. 1,4-Dihydroxy-2-naphthoyl-CoA + H2O <=> 1,4-Dihydroxy-2-naphthoate + CoA (R07262, EC 3.1.2.28). Catalysed by 1,4-dihydroxy-2-naphthoyl-CoA hydrolase: C1192_03820.
Step 8: 1,4-Dihydroxy-2-naphthoate + all-trans-Polyprenyl diphosphate => Demethylmenaquinol. all-trans-Polyprenyl diphosphate + 1,4-Dihydroxy-2-naphthoate <=> Demethylmenaquinol + Diphosphate + CO2 (R10757, EC 2.5.1.74). Catalysed by 1,4-dihydroxy-2-naphthoate polyprenyltransferase: C1192_17865.
Step 9: Demethylmenaquinol => Menaquinol. Demethylmenaquinol + S-Adenosyl-L-methionine <=> Menaquinol + S-Adenosyl-L-homocysteine (R09736, EC 2.1.1.163). Catalysed by demethylmenaquinone methyltransferase / 2-methoxy-6-polyprenyl-1,4-benzoquinol methylase: C1192_16340.

[Reaction sequence 5]
Step 1: Chorismate <=> 4-Hydroxybenzoate. 4-Hydroxybenzoate + Pyruvate <=> Chorismate (R01302, EC 4.1.3.40). Catalysed by chorismate lyase: C1192_18520.
Step 2: 4-Hydroxybenzoate + all-trans-Polyprenyl diphosphate => 4-Hydroxy-3-polyprenylbenzoate. all-trans-Polyprenyl diphosphate + 4-Hydroxybenzoate <=> 4-Hydroxy-3-polyprenylbenzoate + Diphosphate (R05000, EC 2.5.1.39). Catalysed by 4-hydroxybenzoate polyprenyltransferase: ubiA (C1192_18525).
Step 3: 4-Hydroxy-3-polyprenylbenzoate => 2-Polyprenylphenol. 2-Polyprenylphenol + CO2 <=> 4-Hydroxy-3-polyprenylbenzoate (R04985, EC 4.1.1.98). Catalysed by 4-hydroxy-3-polyprenylbenzoate decarboxylase: C1192_16300; flavin prenyltransferase: C1192_00310.
Step 4: 2-Polyprenylphenol => 2-Polyprenyl-6-hydroxyphenol. 2-Polyprenylphenol + NADPH + H+ + Oxygen <=> 2-Polyprenyl-6-hydroxyphenol + NADP+ + H2O (R08768, EC 1.14.13.240). Catalysed by 2-polyprenylphenol 6-hydroxylase: C1192_21090.
Step 5: 2-Polyprenyl-6-hydroxyphenol => 2-Polyprenyl-6-methoxyphenol. 2-Polyprenyl-6-hydroxyphenol + S-Adenosyl-L-methionine <=> 2-Polyprenyl-6-methoxyphenol + S-Adenosyl-L-homocysteine (R08769, EC 2.1.1.222). Catalysed by 2-polyprenyl-6-hydroxyphenyl methylase / 3-demethylubiquinone-9 3-methyltransferase: C1192_00735.
Step 6: 2-Polyprenyl-6-methoxyphenol => 2-Methoxy-6-all-trans-polyprenyl-1,4-benzoquinol. 2-Polyprenyl-6-methoxyphenol + Oxygen <=> 2-Methoxy-6-all-trans-polyprenyl-1,4-benzoquinol + H2O (R12658, EC 1.14.13.-). Catalysed by 2-octaprenyl-6-methoxyphenol hydroxylase: C1192_21085.
Step 7: 2-Methoxy-6-all-trans-polyprenyl-1,4-benzoquinol => 5-Methoxy-2-methyl-3-(all-trans-polyprenyl)benzene-1,4-diol. S-Adenosyl-L-methionine + 2-Methoxy-6-all-trans-polyprenyl-1,4-benzoquinol <=> S-Adenosyl-L-homocysteine + 5-Methoxy-2-methyl-3-(all-trans-polyprenyl)benzene-1,4-diol (R09737, EC 2.1.1.201). Catalysed by demethylmenaquinone methyltransferase / 2-methoxy-6-polyprenyl-1,4-benzoquinol methylase: C1192_16340.
Step 8: 5-Methoxy-2-methyl-3-(all-trans-polyprenyl)benzene-1,4-diol => 3-Demethylubiquinol. 5-Methoxy-2-methyl-3-(all-trans-polyprenyl)benzene-1,4-diol + Reduced acceptor + Oxygen <=> 3-Demethylubiquinol + Acceptor + H2O (R12067, EC 1.14.99.60). Catalysed by 3-demethoxyubiquinol 3-hydroxylase: ubiF (C1192_09400).
Step 9: 3-Demethylubiquinol => Ubiquinol. S-Adenosyl-L-methionine + 3-Demethylubiquinol <=> S-Adenosyl-L-homocysteine + Ubiquinol (R12657, EC 2.1.1.64). Catalysed by 2-polyprenyl-6-hydroxyphenyl methylase / 3-demethylubiquinone-9 3-methyltransferase: C1192_00735.

[Reaction sequence 6 (genes listed for only part of it)]
Step 1: GTP => Formamidopyrimidine nucleoside triphosphate. GTP + H2O <=> Formamidopyrimidine nucleoside triphosphate (R00428, EC 3.5.4.16). Catalysed by GTP cyclohydrolase IA: C1192_01185.
Step 2: Formamidopyrimidine nucleoside triphosphate => 2,5-Diaminopyrimidine nucleoside triphosphate. Formamidopyrimidine nucleoside triphosphate + H2O <=> 2,5-Diaminopyrimidine nucleoside triphosphate + Formate (R05046, EC 3.5.4.16). Catalysed by GTP cyclohydrolase IA: C1192_01185.
Step 3: 2,5-Diaminopyrimidine nucleoside triphosphate <=> 2,5-Diamino-6-(5'-triphosphoryl-3',4'-trihydroxy-2'-oxopentyl)-amino-4-oxopyrimidine (R05048, EC 3.5.4.16). Catalysed by GTP cyclohydrolase IA: C1192_01185.
Step 4: 2,5-Diamino-6-(5'-triphosphoryl-3',4'-trihydroxy-2'-oxopentyl)-amino-4-oxopyrimidine => 7,8-Dihydroneopterin 3'-triphosphate. 7,8-Dihydroneopterin 3'-triphosphate + H2O <=> 2,5-Diamino-6-(5'-triphosphoryl-3',4'-trihydroxy-2'-oxopentyl)-amino-4-oxopyrimidine (R04639, EC 3.5.4.16). Catalysed by GTP cyclohydrolase IA: C1192_01185.
Step 5: 7,8-Dihydroneopterin 3'-triphosphate => Dihydroneopterin phosphate. 7,8-Dihydroneopterin 3'-triphosphate + H2O <=> Dihydroneopterin phosphate + Diphosphate (R04638, EC 3.6.1.67). Catalysed by dihydroneopterin triphosphate diphosphatase: C1192_02920.
Step 6: Dihydroneopterin phosphate => 7,8-Dihydroneopterin. Reaction R04621. No gene is listed for this step.
Alternative to steps 5-6: 7,8-Dihydroneopterin 3'-triphosphate => 7,8-Dihydroneopterin. 7,8-Dihydroneopterin 3'-triphosphate + 3 H2O <=> 7,8-Dihydroneopterin + 3 Orthophosphate (R04620, EC 3.1.3.1). Catalysed by alkaline phosphatase: C1192_10745.
Step 7: 7,8-Dihydroneopterin => 6-(Hydroxymethyl)-7,8-dihydropterin. 7,8-Dihydroneopterin <=> Glycolaldehyde + 6-(Hydroxymethyl)-7,8-dihydropterin (R03504, EC 4.1.2.25). Catalysed by 7,8-dihydroneopterin aldolase/epimerase/oxygenase: folB (C1192_20210).
Step 8: 6-(Hydroxymethyl)-7,8-dihydropterin => 6-Hydroxymethyl-7,8-dihydropterin diphosphate. ATP + 6-(Hydroxymethyl)-7,8-dihydropterin <=> AMP + 6-Hydroxymethyl-7,8-dihydropterin diphosphate (R03503, EC 2.7.6.3). Catalysed by 2-amino-4-hydroxy-6-hydroxymethyldihydropteridine diphosphokinase: C1192_12230.
Step 9: From the product of step 7: 6-(Hydroxymethyl)-7,8-dihydropterin => Dihydropteroate. 6-(Hydroxymethyl)-7,8-dihydropterin + 4-Aminobenzoate <=> Dihydropteroate + H2O (R03066, EC 2.5.1.15). Catalysed by dihydropteroate synthase: C1192_13625.
Step 10: From the product of step 8: 6-Hydroxymethyl-7,8-dihydropterin diphosphate => Dihydropteroate. 6-Hydroxymethyl-7,8-dihydropterin diphosphate + 4-Aminobenzoate <=> Diphosphate + Dihydropteroate (R03067, EC 2.5.1.15). Catalysed by dihydropteroate synthase: C1192_13625.
Step 11: Dihydropteroate => Dihydrofolate. ATP + Dihydropteroate + L-Glutamate <=> ADP + Orthophosphate + Dihydrofolate (R02237, EC 6.3.2.12, 6.3.2.17). Catalysed by dihydrofolate synthase / folylpolyglutamate synthase: C1192_00290.
Step 12: Dihydrofolate <=> Tetrahydrofolate. Tetrahydrofolate + NAD+ <=> Dihydrofolate + NADH + H+ (R00936, EC 1.5.1.3). Catalysed by dihydrofolate reductase: C1192_12725. Alternatively: Tetrahydrofolate + NADP+ <=> Dihydrofolate + NADPH + H+ (R00939, EC 1.5.1.3). Catalysed by dihydrofolate reductase: C1192_12725.

[Reaction sequence 7 (genes listed for only part of it)]
Step 1: Sulfur-carrier protein => Adenylyl-[sulfur-carrier protein]. Sulfur-carrier protein + ATP <=> Adenylyl-[sulfur-carrier protein] + Diphosphate (R07459, EC 2.7.7.73). Catalysed by sulfur carrier protein ThiS adenylyltransferase: thiF (C1192_18240).
Step 2: Adenylyl-[sulfur-carrier protein] => Thiocarboxy-[sulfur-carrier protein]. [Enzyme]-S-sulfanylcysteine + Adenylyl-[sulfur-carrier protein] + Reduced acceptor <=> AMP + Thiocarboxy-[sulfur-carrier protein] + [Enzyme]-cysteine + Acceptor (R07461, EC 2.8.1.4). Catalysed by tRNA uracil 4-sulfurtransferase: C1192_10545.
Step 3: New starting compound: L-Tyrosine => Iminoglycine. L-Tyrosine + S-Adenosyl-L-methionine + Reduced acceptor <=> Iminoglycine + 4-Cresol + 5'-Deoxyadenosine + L-Methionine + Acceptor (R10246, EC 4.1.99.19). Catalysed by 2-iminoacetate synthase: C1192_18225.
Step 4: 1-Deoxy-D-xylulose 5-phosphate + Iminoglycine + Thiocarboxy-[sulfur-carrier protein] => 2-[(2R,5Z)-2-Carboxy-4-methylthiazol-5(2H)-ylidene]ethyl phosphate. 1-Deoxy-D-xylulose 5-phosphate + Iminoglycine + Thiocarboxy-[sulfur-carrier protein] <=> 2-[(2R,5Z)-2-Carboxy-4-methylthiazol-5(2H)-ylidene]ethyl phosphate + Sulfur-carrier protein + 2 H2O (R10247, EC 2.8.1.10). Catalysed by thiazole synthase: C1192_18230.
Step 5: 2-[(2R,5Z)-2-Carboxy-4-methylthiazol-5(2H)-ylidene]ethyl phosphate => 2-(2-Carboxy-4-methylthiazol-5-yl)ethyl phosphate. Reaction R09977. No gene is listed for this step.
Step 6: New starting compound: Aminoimidazole ribotide => 4-Amino-2-methyl-5-(phosphooxymethyl)pyrimidine. Aminoimidazole ribotide + S-Adenosyl-L-methionine <=> 4-Amino-2-methyl-5-(phosphooxymethyl)pyrimidine + 5'-Deoxyadenosine + L-Methionine + Formate + CO (R03472, EC 4.1.99.17). Catalysed by phosphomethylpyrimidine synthase: C1192_18250.
Step 7: 4-Amino-2-methyl-5-(phosphooxymethyl)pyrimidine => 4-Amino-5-hydroxymethyl-2-methylpyrimidine diphosphate. ATP + 4-Amino-2-methyl-5-(phosphooxymethyl)pyrimidine <=> ADP + 4-Amino-5-hydroxymethyl-2-methylpyrimidine diphosphate (R04509, EC 2.7.4.7). Catalysed by hydroxymethylpyrimidine/phosphomethylpyrimidine kinase: thiD (C1192_01450).
Step 8: 4-Amino-5-hydroxymethyl-2-methylpyrimidine diphosphate + 2-(2-Carboxy-4-methylthiazol-5-yl)ethyl phosphate => Thiamin monophosphate. 4-Amino-5-hydroxymethyl-2-methylpyrimidine diphosphate + 2-(2-Carboxy-4-methylthiazol-5-yl)ethyl phosphate <=> Thiamin monophosphate + Diphosphate + CO2 (R10712, EC 2.5.1.3). Catalysed by thiamine-phosphate pyrophosphorylase: C1192_18245.
Step 9: Thiamin monophosphate => Thiamin diphosphate. ATP + Thiamin monophosphate <=> ADP + Thiamin diphosphate (R00617, EC 2.7.4.16). Catalysed by thiamine-monophosphate kinase: C1192_10575.

[Reaction sequence 8]
Step 1: L-Glutamyl-tRNA(Glu) => (S)-4-Amino-5-oxopentanoate. Reaction R04109 (C1192_06075), as in step 2 of reaction sequence 1.
Step 2: (S)-4-Amino-5-oxopentanoate => 5-Aminolevulinate. Reaction R02272 (hemL), as in step 3 of reaction sequence 1.
Step 3: 5-Aminolevulinate => Porphobilinogen. Reaction R00036 (C1192_10815), as in step 4 of reaction sequence 1.
Step 4: Porphobilinogen => Hydroxymethylbilane. Reaction R00084 (C1192_16530), as in step 5 of reaction sequence 1.
Step 5: Hydroxymethylbilane => Uroporphyrinogen III. Reaction R03165 (C1192_16535), as in step 6 of reaction sequence 1.
Step 6: Uroporphyrinogen III => Precorrin 2. 2 S-Adenosyl-L-methionine + Uroporphyrinogen III <=> 2 S-Adenosyl-L-homocysteine + Precorrin 2 (R03194, EC 2.1.1.107). Catalysed by uroporphyrin-III C-methyltransferase / precorrin-2 dehydrogenase / sirohydrochlorin ferrochelatase: cobA (C1192_14705); uroporphyrin-III C-methyltransferase: C1192_16540.
Step 7: Precorrin 2 => Sirohydrochlorin. Precorrin 2 + NAD+ <=> Sirohydrochlorin + NADH + H+ (R03947, EC 1.3.1.76). Catalysed by uroporphyrin-III C-methyltransferase / precorrin-2 dehydrogenase / sirohydrochlorin ferrochelatase: cobA.
Step 8: Sirohydrochlorin => Siroheme. Siroheme + 2 H+ <=> Fe2+ + Sirohydrochlorin (R02864, EC 4.99.1.4). Catalysed by uroporphyrin-III C-methyltransferase / precorrin-2 dehydrogenase / sirohydrochlorin ferrochelatase: cobA.

[Reaction sequence 9]
Step 1: Chorismate <=> 4-Hydroxybenzoate. Reaction R01302 (C1192_18520), as in step 1 of reaction sequence 5.
Step 2: 4-Hydroxybenzoate + all-trans-Polyprenyl diphosphate => 4-Hydroxy-3-polyprenylbenzoate. Reaction R05000 (ubiA), as in step 2 of reaction sequence 5.
Step 3: 4-Hydroxy-3-polyprenylbenzoate => 2-Polyprenylphenol. Reaction R04985 (C1192_16300, C1192_00310), as in step 3 of reaction sequence 5.
Step 4: 2-Polyprenylphenol => 2-Polyprenyl-6-hydroxyphenol. 2-Polyprenylphenol + Prephenate + Acceptor <=> 2-Polyprenyl-6-hydroxyphenol + Phenylpyruvate + CO2 + Reduced acceptor (R13439, EC 1.97.1.15). Catalysed by 2-(all-trans-polyprenyl)phenol 6-hydroxylase (prephenate) UbiU: C1192_13520; 2-(all-trans-polyprenyl)phenol 6-hydroxylase (prephenate) UbiV: C1192_13525.
Step 5: 2-Polyprenyl-6-hydroxyphenol => 2-Polyprenyl-6-methoxyphenol. Reaction R08769 (C1192_00735), as in step 5 of reaction sequence 5.
Step 6: 2-Polyprenyl-6-methoxyphenol => 2-Methoxy-6-all-trans-polyprenyl-1,4-benzoquinol. 2-Polyprenyl-6-methoxyphenol + Prephenate + Acceptor <=> 2-Methoxy-6-all-trans-polyprenyl-1,4-benzoquinol + Phenylpyruvate + CO2 + Reduced acceptor (R13440, EC 1.97.1.15). Catalysed by 2-(all-trans-polyprenyl)phenol 6-hydroxylase (prephenate) UbiU: C1192_13520; 2-(all-trans-polyprenyl)phenol 6-hydroxylase (prephenate) UbiV: C1192_13525.
Step 7: 2-Methoxy-6-all-trans-polyprenyl-1,4-benzoquinol => 5-Methoxy-2-methyl-3-(all-trans-polyprenyl)benzene-1,4-diol. Reaction R09737 (C1192_16340), as in step 7 of reaction sequence 5.
Step 8: 5-Methoxy-2-methyl-3-(all-trans-polyprenyl)benzene-1,4-diol => 3-Demethylubiquinol. 5-Methoxy-2-methyl-3-(all-trans-polyprenyl)benzene-1,4-diol + Prephenate + Acceptor <=> 3-Demethylubiquinol + Phenylpyruvate + CO2 + Reduced acceptor (R13441, EC 1.97.1.15). Catalysed by 2-(all-trans-polyprenyl)phenol 6-hydroxylase (prephenate) UbiU: C1192_13520; 2-(all-trans-polyprenyl)phenol 6-hydroxylase (prephenate) UbiV: C1192_13525.
Step 9: 3-Demethylubiquinol => Ubiquinol. Reaction R12657 (C1192_00735), as in step 9 of reaction sequence 5.

[Reaction sequence 10]
Step 1: D-Erythrose 4-phosphate <=> 4-Phospho-D-erythronate. D-Erythrose 4-phosphate + NAD+ + H2O <=> 4-Phospho-D-erythronate + NADH + H+ (R01825, EC 1.2.1.72). Catalysed by D-erythrose 4-phosphate dehydrogenase: C1192_20975.

This pathway is Biosynthesis of cofactors - Escherichia marmotae.
KEGG pathway ema01240
Class: Pathway map
